EMBL GEMs Rhodopseudomonas palustris BisB18: Phosphate and sulfur
Organism: Rhodopseudomonas palustris BisB18
3 reactions and 1 gene.
The model file names no subsystems; reactions are grouped by the subsystem or pathway that their identifiers have in BiGG, VMH, KEGG or MetaCyc, so a group may be only a fragment of its pathway.

1. FMN dependent monooxygenase  hexanesulfonate
   O2 + Flavin mononucleotide reduced + Hexanesulfonate => FMN + H+ + H2O + Sulfite + Hexanal  (cytosol)

2. Sulfite reductase  NADPH2, EC 1.8.1.2
   4 H+ + 3 NADPH + Sulfite => 3 H2O + Hydrogen sulfide + 3 NADP+  (cytosol)
   Genes: WP_011471140.1

3. FMN dependent monooxygenase  taurine
   O2 + Taurine + Flavin mononucleotide reduced => FMN + H+ + H2O + Sulfite + Aminoacetaldehyde  (cytosol)